# Cardiolipin Biosynthesis CL(20:4(5Z,8Z,11Z,14Z)/18:1(9Z)/22:5(4Z,7Z,10Z,13Z,16Z)/18:1(9Z)) (SMP0095135, PW096156)

Organism: Rattus norvegicus
Category: Metabolic

## Summary
Cardiolipin (CL) is an important component of the inner mitochondrial membrane where it constitutes about 20% of the total lipid composition. It is essential for the optimal function of numerous enzymes that are involved in mitochondrial energy metabolism (Wikipedia). Cardiolipin biosynthesis occurs mainly in the mitochondria, but there also exists an alternative synthesis route for CDP-diacylglycerol that takes place in the endoplasmic reticulum. This second route may supplement this pathway. All membrane-localized enzymes are coloured dark green in the image. First, dihydroxyacetone phosphate (or glycerone phosphate) from glycolysis is used by the cytosolic enzyme glycerol-3-phosphate dehydrogenase [NAD(+)] to synthesize sn-glycerol 3-phosphate. Second, the mitochondrial outer membrane enzyme glycerol-3-phosphate acyltransferase esterifies an acyl-group to the sn-1 position of sn-glycerol 3-phosphate to form 1-acyl-sn-glycerol 3-phosphate (lysophosphatidic acid or LPA). Third, the enzyme 1-acyl-sn-glycerol-3-phosphate acyltransferase converts LPA into phosphatidic acid (PA or 1,2-diacyl-sn-glycerol 3-phosphate) by esterifying an acyl-group to the sn-2 position of the glycerol backbone. PA is then transferred to the inner mitochondrial membrane to continue cardiolipin synthesis. Fourth, magnesium-dependent phosphatidate cytidylyltransferase catalyzes the conversion of PA into CDP-diacylglycerol. Fifth, CDP-diacylglycerol--glycerol-3-phosphate 3-phosphatidyltransferase synthesizes phosphatidylglycerophosphate (PGP). Sixth, phosphatidylglycerophosphatase and protein-tyrosine phosphatase dephosphorylates PGP to form phosphatidylglycerol (PG). Last, cardiolipin synthase catalyzes the synthesis of cardiolipin by transferring a phosphatidyl group from a second CDP-diacylglycerol to PG. It requires a divalent metal cation cofactor.

## Reactions
1. NADH + Dihydroxyacetone phosphate + Hydrogen Ion => NAD + Glycerol 3-phosphate; catalysed by Glycerol-3-phosphate dehydrogenase [NAD(+)], cytoplasmic (Gpd1l)
2. Arachidonyl-CoA + Glycerol 3-phosphate => Coenzyme A + LPA(20:4(5Z,8Z,11Z,14Z)/0:0); catalysed by Glycerol-3-phosphate acyltransferase 2, mitochondrial (Gpat2)
3. LPA(20:4(5Z,8Z,11Z,14Z)/0:0) + Oleoyl-CoA => Coenzyme A + PA(20:4(5Z,8Z,11Z,14Z)/18:1(9Z)); catalysed by 1-acylglycerol-3-phosphate O-acyltransferase 1
4. Transport: PA(20:4(5Z,8Z,11Z,14Z)/18:1(9Z)) [Mitochondrial Outer Membrane] => PA(20:4(5Z,8Z,11Z,14Z)/18:1(9Z)) [Mitochondrial Inner Membrane]
5. PA(20:4(5Z,8Z,11Z,14Z)/18:1(9Z)) + Cytidine triphosphate => CDP-DG(20:4(5Z,8Z,11Z,14Z)/18:1(9Z)) + Pyrophosphate; catalysed by Phosphatidate cytidylyltransferase (Cds2); EC 2.7.7.41
6. CDP-DG(20:4(5Z,8Z,11Z,14Z)/18:1(9Z)) + Glycerol 3-phosphate => Cytidine monophosphate + PGP(20:4(5Z,8Z,11Z,14Z)/18:1(9Z)); catalysed by CDP-diacylglycerol--glycerol-3-phosphate 3-phosphatidyltransferase (Pgs1); EC 2.7.8.5
7. Water + PGP(20:4(5Z,8Z,11Z,14Z)/18:1(9Z)) => Phosphate + PG(20:4(5Z,8Z,11Z,14Z)/18:1(9Z)); catalysed by Phosphatidylglycerophosphatase and protein-tyrosine phosphatase 1 (Ptpmt1)
8. CDP-DG(22:5(4Z,7Z,10Z,13Z,16Z)/18:1(9Z)) + PG(20:4(5Z,8Z,11Z,14Z)/18:1(9Z)) => Cytidine monophosphate + CL(20:4(5Z,8Z,11Z,14Z)/18:1(9Z)/22:5(4Z,7Z,10Z,13Z,16Z)/18:1(9Z)); catalysed by Cardiolipin synthase (CMP-forming) (Crls1)

## Linked pathways
Glycolysis via Dihydroxyacetone phosphate

## Proteins
Phosphatidate cytidylyltransferase (Cds2, G3V8W2); Phosphatidylglycerophosphatase and protein-tyrosine phosphatase 1 (Ptpmt1, G3V7B6); CDP-diacylglycerol--glycerol-3-phosphate 3-phosphatidyltransferase (Pgs1, D4A5W8); Cardiolipin synthase (CMP-forming) (Crls1, Q5U2V5); Glycerol-3-phosphate dehydrogenase [NAD(+)] (Gpd1l, D3ZAP9); Glycerol-3-phosphate acyltransferase 2, mitochondrial (Gpat2, D3ZI76); 1-acylglycerol-3-phosphate O-acyltransferase 1

## Metabolites
Arachidonyl-CoA; CDP-DG(20:4(5Z,8Z,11Z,14Z)/18:1(9Z)); CDP-DG(22:5(4Z,7Z,10Z,13Z,16Z)/18:1(9Z)); CL(20:4(5Z,8Z,11Z,14Z)/18:1(9Z)/22:5(4Z,7Z,10Z,13Z,16Z)/18:1(9Z)); Coenzyme A; Cytidine monophosphate; Cytidine triphosphate; Dihydroxyacetone phosphate; Glycerol 3-phosphate; Hydrogen Ion; LPA(20:4(5Z,8Z,11Z,14Z)/0:0); NAD; NADH; Oleoyl-CoA; PA(20:4(5Z,8Z,11Z,14Z)/18:1(9Z)); PG(20:4(5Z,8Z,11Z,14Z)/18:1(9Z)); PGP(20:4(5Z,8Z,11Z,14Z)/18:1(9Z)); Phosphate; Pyrophosphate; Water